Pathway: Folate transport and metabolism - Yersinia pseudotuberculosis MD67
KEGG pathway ypu04981
Organism: Yersinia pseudotuberculosis MD67 (Prokaryotes > Bacteria > Enterobacteria > Yersinia)
Derived from the reference map by orthology, which does not show that the pathway is active here.
Class: Organismal Systems > Digestive system

## Genes
* BZ21_2473: 5-formyltetrahydrofolate cyclo-ligase [K01934; EC 6.3.3.2]
* folA (BZ21_4011): dihydrofolate reductase [K00287; EC 1.5.1.3]
* BZ21_2170: beta-eliminating lyase family protein [K00600; EC 2.1.2.1]
* thyA (BZ21_2351): thymidylate synthase [K00560; EC 2.1.1.45]
* metH (BZ21_2975): methionine synthase [K00548; EC 2.1.1.13]
